AGORA2 Escherichia coli EC1845: Bile acid metabolism
Organism: Escherichia coli EC1845
6 reactions and 2 genes.

1. 7-alpha-hydroxysteroid dehydrogenase
   Cholate + NAD+ <=> 3alpha,12alpha-Dihydroxy-7-oxo-5beta-cholanate + H+ + NADH  (cytosol)

2. 7-alpha hydroxysteroid dehydrogenase, NAD+ dependent, cholate specific, periplasmatic
   Cholate [periplasm] + NAD+ [cytosol] <=> 3alpha,12alpha-Dihydroxy-7-oxo-5beta-cholanate [periplasm] + H+ [cytosol] + NADH [cytosol]

3. 7-alpha hydroxysteroid dehydrogenase, NAD+ dependent, chenodeoxycholate specific, periplasmatic
   chenodeoxycholate [periplasm] + NAD+ [cytosol] <=> 7-Dehydrochenodeoxycholate [periplasm] + H+ [cytosol] + NADH [cytosol]

4. Glycodeoxycholate hydrolysis by bile salt hydrolase (EC 3.5.1.24), periplasmatic
   Glycodeoxycholic Acid + H2O => deoxycholic acid + Glycine + H+  (periplasm)

5. rxn03289
   3alpha,7alpha,12alpha,24-Tetrahydroxy-5beta-cholestanoyl-CoA + NAD+ <=> 3alpha,7alpha,12alpha-trihydroxy-24-oxo-5beta-cholestan-26-oyl-CoA(4-) + H+ + NADH  (cytosol)
   Genes: ECEC1845_RS10865 or ECEC1845_RS03225

6. Taurodeoxycholate hydrolysis by bile salt hydrolase (EC 3.5.1.24), periplasmatic
   H2O + Taurodeoxycholic acid => deoxycholic acid + Taurine  (periplasm)